One subsystem of AGORA2 Escherichia coli O32 H37 str P4, a genome-scale metabolic model of Escherichia coli O32 H37 str P4, version 2.01: 14 reactions and 13 genes.

1. 3,4-Dihydroxy-2-butanone-4-phosphate synthase, EC 4.1.99.12
   D-ribulose 5-phosphate(2-) => 3,4-dihydroxy-2-butanone 4-phosphate + Formate + proton  (cytosol)
   Genes: 1167694.3.3281_6.peg

2. riboflavin synthase, EC 2.5.1.9
   4-(1-D-Ribitylamino)-5-aminouracil + 3,4-dihydroxy-2-butanone 4-phosphate => 6,7-Dimethyl-8-(1-D-ribityl)lumazine + 2 Water + hydrogenphosphate  (cytosol)
   Genes: 1167694.3.3047_8.peg

3. riboflavin synthase, EC 2.5.1.9
   2 6,7-Dimethyl-8-(1-D-ribityl)lumazine => 4-(1-D-Ribitylamino)-5-aminouracil + Riboflavin  (cytosol)
   Genes: 1167694.3.955_10.peg

4. Riboflavin Kinase, EC 2.7.1.26
   ATP + Riboflavin => ADP + FMN + proton  (cytosol)
   Genes: 1167694.3.2807_19_17.peg

5. FMN Adenylyltransferase, EC 2.7.7.2
   ATP + FMN + proton => Flavin adenine dinucleotide oxidized + Diphosphate  (cytosol)
   Genes: 1167694.3.2807_19_17.peg

6. FMN reductase, EC 1.5.1.29
   FMN + proton + Nicotinamide adenine dinucleotide - reduced => Reduced FMN + Nicotinamide adenine dinucleotide  (cytosol)
   Genes: UWO_RS19985

7. diaminohydroxyphosphoribosylaminopryrimidine deaminase (25drapp), EC 3.5.4.26
   2,5-Diamino-6-(ribosylamino)-4-(3H)-pyrimidinone 5-phosphate + Water + proton => 5-Amino-6-(5-phosphoribosylamino)uracil + Ammonium  (cytosol)
   Genes: 1167694.3.3048_2_5.peg

8. 5-amino-6-(5-phosphoribosylamino)uracil reductase, EC 1.1.1.193
   5-Amino-6-(5-phosphoribosylamino)uracil + proton + Nicotinamide adenine dinucleotide phosphate - reduced => 5-Amino-6-(5-phosphoribitylamino)uracil + Nicotinamide adenine dinucleotide phosphate  (cytosol)
   Genes: 1167694.3.3048_2_5.peg

9. pyrimidine phosphatase, EC 3.1.3.-
   5-Amino-6-(5-phosphoribitylamino)uracil + Water => 4-(1-D-Ribitylamino)-5-aminouracil + hydrogenphosphate  (cytosol)

10. Ferroxidase, EC 1.16.3.1
   4 Fe2+ + 4 proton + O2 => 4 Fe3+ + 2 Water  (cytosol)
   Genes: UWO_RS19160

11. GTP cyclohydrolase II, EC 3.5.4.25
   GTP + 3 Water => 2,5-Diamino-6-hydroxy-4-(5-phosphoribosylamino)-pyrimidine + Formate + 2 proton + Diphosphate  (cytosol)
   Genes: 1167694.3.2576.peg

12. diaminohydroxyphosphoribosylaminopyrimidine deaminase, EC 3.5.4.26
   2,5-Diamino-6-hydroxy-4-(5-phosphoribosylamino)-pyrimidine + Water + proton => 5-Amino-6-(5-phosphoribosylamino)uracil + Ammonium  (cytosol)
   Genes: UWO_RS08150 and UWO_RS08150

13. GTP diphosphokinase, EC 2.7.6.5
   ATP + GTP => AMP + Guanosine 3-diphosphate 5-triphosphate + proton  (cytosol)
   Genes: UWO_RS10715 or UWO_RS13580

14. 5-Nucleotidase (dTMP), EC 3.1.3.35, 3.1.3.5, 3.1.3.89
   Water + NMN => hydrogenphosphate + N-Ribosylnicotinamide  (cytosol)
   Genes: UWO_RS08480 or UWO_RS04460

Genes: 1167694.3.3048_2_5.peg, 1167694.3.3281_6.peg, UWO_RS08150, UWO_RS19160, 1167694.3.2807_19_17.peg, UWO_RS19985, 1167694.3.2576.peg, UWO_RS10715, UWO_RS13580, UWO_RS08480, UWO_RS04460, 1167694.3.3047_8.peg, 1167694.3.955_10.peg

Subsystem: Vitamin B2 metabolism